Valine, leucine and isoleucine degradation in Leifsonia xyli subsp. xyli (strain CTCB07)
Subsystem of Path2Models BMID000000141773, a genome-scale metabolic model of Leifsonia xyli subsp. xyli (strain CTCB07). It holds 14 reactions and 14 genes.
The model assigns no subsystems; reactions are grouped by the KEGG pathway of their KEGG reaction, so a group may be only a fragment of its pathway. Arrows are two-way because the pipeline did not curate directions.

- CoA + 2-methylacetoacetyl-CoA(4-) <=> acetyl-CoA(4-) + propionyl-CoA(4-) in the intracellular. acetyl-CoA:propanoyl-CoA 2-C-acetyltransferase (EC 2.3.1.16, 2.3.1.9), encoded by Lxx10480.
- H(+) + (S)-methylmalonyl-CoA(5-) + ADP + phosphate <=> ATP + bicarbonate + propionyl-CoA(4-) in the intracellular. Propanoyl-CoA:carbon-dioxide ligase (ADP-forming) (EC 6.4.1.3), encoded by Lxx04810.
- H2O + L-isoleucine zwitterion + dioxygen <=> NH4(+) + hydrogen peroxide + (S)-3-methyl-2-oxovalerate in the intracellular. L-Isoleucine:oxygen oxidoreductase (deaminating) (EC 1.4.3.2), encoded by Lxx13120.
- 2-oxoglutarate + L-isoleucine zwitterion <=> (S)-3-methyl-2-oxovalerate + L-glutamate in the intracellular. L-Isoleucine:2-oxoglutarate aminotransferase (EC 2.6.1.42, 2.6.1.67), encoded by Lxx13120.
- 2 H(+) + (S)-3-methyl-2-oxovalerate + Thiamine diphosphate <=> CO(2) + 2-Methyl-1-hydroxybutyl-TPP in the intracellular. R07603 (EC 1.2.4.4), encoded by Lxx04710 or Lxx10150.
- H(+) + [Dihydrolipoyllysine-residue (2-methylpropanoyl)transferase] S-(2-methylbutanoyl)dihydrolipoyllysine + Thiamine diphosphate <=> 2-Methyl-1-hydroxybutyl-TPP + Enzyme N6-(lipoyl)lysine in the intracellular. R07604 (EC 1.2.4.4), encoded by Lxx04710 or Lxx10150.
- H(+) + NADH(2-) + Enzyme N6-(lipoyl)lysine <=> dihydrolipoylprotein + NAD(+) in the intracellular. enzyme N6-(dihydrolipoyl)lysine:NAD+ oxidoreductase (EC 1.8.1.4), encoded by Lxx04710 or Lxx10150 or Lxx10140 or Lxx19140 or Lxx12700 or Lxx25050 or Lxx25060 or Lxx25070.
- dihydrolipoylprotein + 2-methylbutanoyl-CoA <=> CoA + [Dihydrolipoyllysine-residue (2-methylpropanoyl)transferase] S-(2-methylbutanoyl)dihydrolipoyllysine in the intracellular. (S)-2-methylbutanoyl-CoA:enzyme N6-(dihydrolipoyl)lysine S-(2-methylbutanoyl)transferase (EC 2.3.1.168), encoded by Lxx04710 or Lxx10150.
- H2O + NAD(+) + (S)-methylmalonate semialdehyde <=> 2 H(+) + NADH(2-) + methylmalonate(2-) in the intracellular. (S)-Methylmalonate semialdehyde:NAD+ oxidoreductase (EC 1.2.1.3), encoded by Lxx22600.
- H(+) + NADH(2-) + NH4(+) + 4-methyl-2-oxopentanoate <=> L-leucine zwitterion + H2O + NAD(+) in the intracellular. L-leucine:NAD+ oxidoreductase (deaminating) (EC 1.4.1.9), encoded by Lxx13120.
- 4-methyl-2-oxopentanoate + L-glutamate <=> L-leucine zwitterion + 2-oxoglutarate in the intracellular. L-Leucine:2-oxoglutarate aminotransferase (EC 2.6.1.42, 2.6.1.6, 2.6.1.67), encoded by Lxx13120.
- 3-methyl-2-oxobutanoate + L-glutamate <=> L-valine zwitterion + 2-oxoglutarate in the intracellular. L-Valine:2-oxoglutarate aminotransferase (EC 2.6.1.42, 2.6.1.6), encoded by Lxx13120.
- 2-oxoglutarate + (S)-3-aminoisobutyric acid zwitterion <=> L-glutamate + (S)-methylmalonate semialdehyde in the intracellular. L-3-amino-isobutanoate:2-oxoglutarate aminotransferase (EC 2.6.1.22), encoded by Lxx12130 or Lxx12170.
- H(+) + NADH(2-) + NH4(+) + 3-methyl-2-oxobutanoate <=> L-valine zwitterion + H2O + NAD(+) in the intracellular. L-Valine:NAD+ oxidoreductase(deaminating) (EC 1.4.1.23, 1.4.1.9), encoded by Lxx13120.

Genes: Lxx04710, Lxx10150, Lxx10140, Lxx19140, Lxx12700, Lxx25050, Lxx25060, Lxx25070, Lxx13120, Lxx10480, Lxx04810, Lxx22600, Lxx12130, Lxx12170